GCA_000026225.1 (dienerlab/2026_strain_course): NADH to fumarate electron transfer
Organism: an organism or community that the file does not name
7 reactions and 6 genes.

1. fumarate reductase, EC 1.3.5.1
   Fumarate + Menaquinol 8 => Succinate + Menaquinone 8  (cytosol)
   Genes: (CU928158_2_2271 or CU928158_2_3978 or CU928158_2_3979 or CU928158_2_455) and CU928158_2_3976 and CU928158_2_3977

2. fumarate reductase complex (i.e. FRD, involved in anaerobic respiration, repressed in aerobic respiration), EC 1.3.5.1
   Succinate + Ubiquinone-8 => Fumarate + Ubiquinol-8  (cytosol)
   Genes: (CU928158_2_2271 or CU928158_2_3978 or CU928158_2_3979 or CU928158_2_455) and CU928158_2_3976 and CU928158_2_3977

3. fumarate reductase, EC 1.3.5.1
   Fumarate + 2-Demethylmenaquinol 8 => Succinate + 2-Demethylmenaquinone 8  (cytosol)
   Genes: (CU928158_2_2271 or CU928158_2_3978 or CU928158_2_3979 or CU928158_2_455) and CU928158_2_3976 and CU928158_2_3977

4. Succinic dehydrogenase, EC 1.3.5.1
   Succinate + Ubiquinone-6 => Fumarate + Ubiquinol-6  (cytosol)
   Genes: (CU928158_2_2271 or CU928158_2_3978 or CU928158_2_3979 or CU928158_2_455) and CU928158_2_3976 and CU928158_2_3977

5. fumarate reductase, EC 1.3.5.1
   Fumarate + Menaquinol6 => Succinate + Menaquinone6  (cytosol)
   Genes: (CU928158_2_2271 or CU928158_2_3978 or CU928158_2_3979 or CU928158_2_455) and CU928158_2_3976 and CU928158_2_3977

6. succinate dehydrogenase (menaquinol 7:0 proton), EC 1.3.5.1
   Fumarate [cytosol] + mql7 [extracellular space] <=> Succinate [cytosol] + Menaquinone 7 [extracellular space]
   Genes: (CU928158_2_2271 or CU928158_2_3978 or CU928158_2_3979 or CU928158_2_455) and CU928158_2_3976 and CU928158_2_3977

7. succinate dehydrogenase (methylmenaquinol 7: 0proton), EC 1.3.5.1
   Fumarate [cytosol] + methymenaquinol 7 [extracellular space] => Succinate [cytosol] + methylmenaquinone 7 [extracellular space]
   Genes: (CU928158_2_2271 or CU928158_2_3978 or CU928158_2_3979 or CU928158_2_455) and CU928158_2_3976 and CU928158_2_3977

Genes: CU928158_2_2271, CU928158_2_3978, CU928158_2_3979, CU928158_2_455, CU928158_2_3976, CU928158_2_3977